Plant polysaccharide degradation in an organism or community that the file does not name
Subsystem of Aliivibrio_sp_A13_bc59_testmultiplegenomes (TheMEMOLab/SalmonMicrobialGenomeAtlas_SMGA), a genome-scale metabolic model of an organism or community that the file does not name. It holds 3 reactions and 1 gene.

1. a-galactosidase (melibiose) (GALS3), EC 3.2.1.22
   H2O + Melibiose → D-Galactose + D-glucose  (cytosol)
   Genes: Aliivibrio_sp._A13_bc59__testmultiplegenomes.RAST.CDS.1166

2. a-galactosidase (stachyose) (STYSGH)
   H2O + Stachyose ⇌ D-Galactose + Raffinose  (cytosol)
   Genes: Aliivibrio_sp._A13_bc59__testmultiplegenomes.RAST.CDS.1166

3. Raffinose galactohydrolase (RAFGH), EC 3.2.1, 3.2.1.22
   H2O + Raffinose → D-Galactose + Sucrose  (cytosol)
   Genes: Aliivibrio_sp._A13_bc59__testmultiplegenomes.RAST.CDS.1166